One subsystem of 1703332.0 (lanl/friendlyNets), a genome-scale metabolic model of Butyribacter intestini: 6 reactions and 2 genes.
The model file names no subsystems; reactions are grouped by the subsystem or pathway that their identifiers have in BiGG, VMH, KEGG or MetaCyc, so a group may be only a fragment of its pathway.

1. Hexanoyl-CoA:acetyl-CoA C-acyltransferase, EC 2.3.1.16
   Hexanoyl-CoA + Acetyl-CoA ⇌ 3-Oxooctanoyl-CoA + CoA  (cytosol)
   Genes: WP_055942412.1 or WP_055942922.1

2. Octanoyl-CoA:acetyl-CoA C-acyltransferase, EC 2.3.1.16
   Octanoyl-CoA + Acetyl-CoA ⇌ 3-Oxodecanoyl-CoA + CoA  (cytosol)
   Genes: WP_055942412.1 or WP_055942922.1 or WP_055942412.1 or WP_055942922.1

3. myristoyl-CoA:acetylCoA C-myristoyltransferase, EC 2.3.1.155, 2.3.1.16
   Myristoyl-CoA + Acetyl-CoA ⇌ 3-Oxopalmitoyl-CoA + CoA  (cytosol)
   Genes: WP_055942412.1 or WP_055942922.1

4. Decanoyl-CoA:acetyl-CoA C-acyltransferase, EC 2.3.1.16
   Decanoyl-CoA + Acetyl-CoA ⇌ 3-Oxododecanoyl-CoA + CoA  (cytosol)
   Genes: WP_055942412.1 or WP_055942922.1 or WP_055942412.1 or WP_055942922.1

5. butanoyl-CoA:acetyl-CoA C-butanoyltransferase, EC 2.3.1.16, 2.3.1.9
   Butyryl-CoA + Acetyl-CoA ⇌ 3-Oxohexanoyl-CoA + CoA  (cytosol)
   Genes: WP_055942412.1 or WP_055942922.1 or WP_055942412.1 or WP_055942922.1

6. Lauroyl-CoA:acetyl-CoA C-acyltransferase, EC 2.3.1.16
   Lauroyl-CoA + Acetyl-CoA ⇌ 3-Oxotetradecanoyl-CoA + CoA  (cytosol)
   Genes: WP_055942412.1 or WP_055942922.1 or WP_055942412.1 or WP_055942922.1

Genes: WP_055942412.1, WP_055942922.1

Subsystem: Fatty acid elongation